85962.8 (emmamglass/Bacterial_Pathogens_GENRE_Database): Glycerophospholipid metabolism
Organism: Helicobacter pylori 26695
15 reactions and 10 genes.
The model file names no subsystems; reactions are grouped by the subsystem or pathway that their identifiers have in BiGG, VMH, KEGG or MetaCyc, so a group may be only a fragment of its pathway.
Identifiers like hpy:HP1357 are KEGG genes, often of other species, which seem to stand in for this genome's matching genes.

reaction | equation | compartment | EC | gene rule | PMID
Phsophatidyl-L-serine carboxy-lyase | H+ + ps_BS <-> Phosphatidylethanolamine + CO2 | cytosol | 4.1.1.65 | hpy:HP1357 or lbj:LBJ_1632 | -
Phosphatidylethanolamine phosphatidohydrolase | H2O + Phosphatidylethanolamine <-> H+ + Aminoethanol + 1,2-diacyl-sn-glycerol 3-phosphate | cytosol | 3.1.4.4 | hmr:Hipma_0927 | -
CTP:phosphatidate cytidyltransferase | 1,2-diacyl-sn-glycerol 3-phosphate + CTP <-> PPi + CDP-diacylglycerol | cytosol | 2.7.7.41 | hpy:HP0215 | -
CDPdiacylglycerol phosphatidylhydrolase | H2O + CDP-diacylglycerol <-> CMP + 2 H+ + 1,2-diacyl-sn-glycerol 3-phosphate | cytosol | 3.6.1.26 | hpy:HP0871 | -
Phosphatidylcholine phosphatidohydrolase | Lecithin + H2O <-> Choline + H+ + 1,2-diacyl-sn-glycerol 3-phosphate | cytosol | 3.1.4.4 | hmr:Hipma_0927 | -
CDPdiacylglycerol:sn-glycerol-3-phosphate 3-phosphatidyltransferase | Glycerol-3-phosphate + CDP-diacylglycerol <-> CMP + H+ + Phosphatidylglycerophosphate | cytosol | 2.7.8.5 | heo:C694_05260 | -
Phosphatidylglycerophosphate phosphohydrolase | Phosphatidylglycerophosphate + H2O <-> Phosphatidylglycerol + Phosphate | cytosol | 3.1.3.27 | hpy:HP0737 | -
cardiolipin synthase | 2 Phosphatidylglycerol <-> Glycerol + Cardiolipin | cytosol | 2.7.8.- | acit:HPK19_19135 | -
Phosphatidylethanolamine 2-acylhydrolase | H2O + Phosphatidylethanolamine <-> L-2-Lysophosphatidylethanolamine + Carboxylic acid + H+ | cytosol | 3.1.1.4 | hpy:HP0499 | -
Phosphatidylserine 1-acylhydrolase | H2O + ps_BS <-> 2-Acyl-sn-glycero-3-phosphoserine + Carboxylic acid + H+ | cytosol | 3.1.1.32 | hpy:HP0499 | -
Phosphatidylethanolamine 1-acylhydrolase | H2O + Phosphatidylethanolamine <-> L-1-Lysophosphatidylethanolamine + Carboxylic acid + H+ | cytosol | 3.1.1.32 | hpy:HP0499 | -
1.1.1.8-RXN | NAD + Glycerol-3-phosphate <-> NADH + H+ + Glycerone-phosphate | cytosol | 1.1.1.8, 1.1.1.94 | hpy:HP0961 | -
Glycerol-3-Phosphate Dehydrogenase (Nad(P)+)-(Nadp) | NADP + Glycerol-3-phosphate <-> NADPH + H+ + Glycerone-phosphate | cytosol | 1.1.1.94 | hpy:HP0961 | -
Phosphatidylcholine 2-acylhydrolase | H2O + Lecithin <-> Fatty acid + H+ + 2-Lysolecithin | cytosol | 3.1.1.4 | hpy:HP0499 | -
Phosphatidylcholine 1-acylhydrolase | H2O + Lecithin <-> 3-Lysolecithin + H+ + Fatty acid | cytosol | 3.1.1.32 | hpy:HP0499 | -